HOT1A3_Union_gapfill_model_SEED_model (wosnat/HOT1A3-model): Tyrosine metabolism
Organism: an organism or community that the file does not name
21 reactions and 29 genes.
The model file names no subsystems; reactions are grouped by the subsystem or pathway that their identifiers have in BiGG, VMH, KEGG or MetaCyc, so a group may be only a fragment of its pathway.

reaction | equation | compartment | EC | gene rule | PMID
S-Adenosyl-L-methionine:catechol O-methyltransferase | S-Adenosyl-L-methionine + Homoprotocatechuate <=> S-Adenosyl-homocysteine + H+ + Homovanillate | cytosol_0 | 2.1.1.25, 2.1.1.6 | ACZ81_RS18875 | -
S-Adenosyl-L-methionine:catechol O-methyltransferase | S-Adenosyl-L-methionine + L-Adrenaline <=> S-Adenosyl-homocysteine + H+ + L-Metanephrine | cytosol_0 | 2.1.1.6 | ACZ81_RS18875 | -
S-Adenosyl-L-methionine:catechol O-methyltransferase | S-Adenosyl-L-methionine + Arterenol <=> S-Adenosyl-homocysteine + H+ + L-Normetanephrine | cytosol_0 | 2.1.1.6 | ACZ81_RS18875 | -
rxn02771 | S-Adenosyl-L-methionine + N-Methyltyramine <=> S-Adenosyl-homocysteine + H+ + Hordenine | cytosol_0 | 2.1.1.- | ACZ81_RS08365 or ACZ81_RS13490 | -
S-Adenosyl-L-methionine:catechol O-methyltransferase | S-Adenosyl-L-methionine + Dihydroxymandelic acid <=> S-Adenosyl-homocysteine + H+ + Vanillylmandelic acid | cytosol_0 | 2.1.1.6 | ACZ81_RS18875 | -
S-Adenosyl-L-methionine:catechol O-methyltransferase | S-Adenosyl-L-methionine + Dopamine <=> S-Adenosyl-homocysteine + H+ + 3-Methoxytyramine | cytosol_0 | 2.1.1.6 | ACZ81_RS18875 | -
S-Adenosyl-L-methionine:catechol O-methyltransferase | S-Adenosyl-L-methionine + 3,4-Dihydroxyphenylethyleneglycol <=> S-Adenosyl-homocysteine + H+ + 3-Methoxy-4-hydroxyphenylethyleneglycol | cytosol_0 | 2.1.1.6 | ACZ81_RS18875 | -
Homogentisate:oxygen 1,2-oxidoreductase (decyclizing) | O2 + Homogentisate => H+ + 4-Maleylacetoacetate | cytosol_0 | 1.13.11.5 | ACZ81_RS07495 | -
4-Maleylacetoacetate cis-trans-isomerase | 4-Maleylacetoacetate <=> Fumarylacetoacetate | cytosol_0 | 5.2.1.2 | ACZ81_RS05495 | -
4 fumarylacetoacetate fumarylhydrolase | H+ + Fumarate + Acetoacetate <=> H2O + Fumarylacetoacetate | cytosol_0 | 3.7.1.2 | ACZ81_RS05490 | -
4-Hydroxyphenylethanol:NAD+ oxidoreductase | NAD + Tyrosol <=> NADH + H+ + 4-Hydroxyphenylacetaldehyde | cytosol_0 | 1.1.1.1, 1.1.1.90 | ACZ81_RS15785 or ACZ81_RS02770 or ACZ81_RS11285 | -
rxn03268 | Glycine + 4-Hydroxyphenylacetyl-CoA => CoA + 2 H+ + p-Hydroxyphenylacetylglycine | cytosol_0 | 2.3.1.- | ACZ81_RS13925 or ACZ81_RS04785 or ACZ81_RS13790 or ACZ81_RS05590 or ACZ81_RS10455 or ACZ81_RS05380 | -
3-Maleylpyruvate cis-trans-isomerase | Maleylpyruvate <=> 3-Fumarylpyruvate | cytosol_0 | 5.2.1.2, 5.2.1.4 | ACZ81_RS13315 or ACZ81_RS07275 or ACZ81_RS18980 or ACZ81_RS03060 or ACZ81_RS13165 or ACZ81_RS05495 | -
3 4 Dihydroxy L phenylalanine oxygen 4 5 oxidoreductase recyclizing | O2 + L-Dopa => H+ + 4-(L-Alanin-3-yl)-2-hydroxy-cis,cis-muconate 6-semialdehyde | cytosol_0 | 1.13.11.-, 1.13.11.29 | ACZ81_RS10535 | -
UDP glucose 4 hydroxyphenylethanol 1 O beta D glucosyltransferase | UDP-glucose + Tyrosol <=> UDP + Salidroside | cytosol_0 | 2.4.1.- | ACZ81_RS19380 | -
L tyrosine carboxy lyase tyramine forming | H+ + L-Tyrosine => CO2 + Tyramine | cytosol_0 | 4.1.1.25, 4.1.1.28 | ACZ81_RS16725 | -
2,4-dihydroxyhept-2-enedioate hydro-lyase | H2O + 2-Hydroxyhepta-2,4-dienedioate <=> 2,4-Dihydroxyhept-2-enedioate | cytosol_0 | 4.2.1.- | ACZ81_RS00075 | -
rxn01203 | 2,4-Dihydroxyhept-2-enedioate => Pyruvate + 4-Oxobutanoate | cytosol_0 | 4.1.2.- | ACZ81_RS01880 | -
rxn02883 | 2,4-Dihydroxyhept-2-enedioate => H2O + 2-Oxohept-3-enedioate | cytosol_0 | 4.2.1.- | ACZ81_RS00075 | -
3 4 Dihydroxy L phenylalanine carboxy lyase | H+ + L-Dopa => CO2 + Dopamine | cytosol_0 | 4.1.1.25, 4.1.1.28 | ACZ81_RS16725 | -
3,4-Dihydroxyphenylethyleneglycol:NAD+ oxidoreductase | NAD + 3,4-Dihydroxyphenylethyleneglycol <=> NADH + H+ + 3,4-Dihydroxymandelaldehyde | cytosol_0 | 1.1.1.1 | ACZ81_RS01595 or ACZ81_RS15785 or ACZ81_RS07000 or ACZ81_RS02770 or ACZ81_RS11285 or ACZ81_RS15075 or ACZ81_RS08955 | -

Genes: ACZ81_RS18875, ACZ81_RS01880, ACZ81_RS07495, ACZ81_RS15785, ACZ81_RS02770, ACZ81_RS11285, ACZ81_RS13925, ACZ81_RS04785, ACZ81_RS13790, ACZ81_RS05590, ACZ81_RS10455, ACZ81_RS05380, ACZ81_RS13315, ACZ81_RS07275, ACZ81_RS18980, ACZ81_RS03060, ACZ81_RS13165, ACZ81_RS05495, ACZ81_RS10535, ACZ81_RS05490, ACZ81_RS19380, ACZ81_RS16725, ACZ81_RS00075, ACZ81_RS08365, ACZ81_RS13490, ACZ81_RS01595, ACZ81_RS07000, ACZ81_RS15075, ACZ81_RS08955